workspaceFinalTests12thSep (franciscozorrilla/Chalmers-iGEM2018): Galactose metabolism
Organism: an organism or community that the file does not name
14 reactions and 23 genes.

reaction | equation | compartment | EC | gene rule | PMID
r_0198: alpha-glucosidase | H2O + maltose → 2 D-glucose | system | 3.2.1.10, 3.2.1.20 | KQC43161.1 or KQC43619.1 or KQC43622.1 or KQC45693.1 | -
r_0534: hexokinase (D-glucose:ATP) | ATP + D-glucose → ADP + D-glucose 6-phosphate + H+ | system | 2.7.1.1, 2.7.1.2 | KQC42513.1 or KQC44095.1 or KQC44107.1 or KQC44498.1 or KQC45299.1 | -
r_0888: phosphoglucomutase | D-glucose 6-phosphate ⇌ D-glucose 1-phosphate | system | 5.4.2.2 | KQC41859.1 or KQC42744.1 | -
r_1071: UDPglucose--hexose-1-phosphate uridylyltransferase | alpha-D-galactose 1-phosphate + UDP-D-glucose ⇌ D-glucose 1-phosphate + UDP-D-galactose | system | 2.7.7.12 | KQC45435.1 | -
r_1084: UTP-glucose-1-phosphate uridylyltransferase | D-glucose 1-phosphate + H+ + UTP ⇌ diphosphate + UDP-D-glucose | system | 2.7.7.9 | KQC42663.1 or KQC43584.1 | -
r_1070: UDPglucose 4-epimerase | UDP-D-glucose ⇌ UDP-D-galactose | system | 5.1.3.2, 5.1.3.3 | KQC41284.1 or KQC43368.1 or KQC45436.1 | -
r_0458: galactokinase | ATP + D-galactose → ADP + alpha-D-galactose 1-phosphate + H+ | system | 2.7.1.6 | KQC44958.1 or KQC45437.1 | -
r_0459: galactose-1-phosphate uridylyltransferase | alpha-D-galactose 1-phosphate + H+ + UTP → diphosphate + UDP-D-galactose | system | 2.7.7.12 | KQC45435.1 | -
r_0535: hexokinase (D-mannose:ATP) | ATP + D-mannose → ADP + D-mannose 6-phosphate + H+ | system | 2.7.1.1 | KQC42513.1 or KQC44095.1 or KQC44107.1 or KQC44498.1 or KQC45299.1 | -
r_0887: phosphofructokinase (s7p) | ATP + sedoheptulose 7-phosphate → ADP + H+ + sedoheptulose 1,7-bisphosphate | system | 2.7.1.11 | (KQC43665.1 and KQC41955.1) or KQC41955.1 or KQC43665.1 | -
r_0907: phosphopentomutase | alpha-D-ribose 1-phosphate(2-) ⇌ ribose-5-phosphate | system | 5.4.2.2, 5.4.2.7 | KQC41859.1 or KQC42024.1 or KQC42744.1 | -
r_1024: sucrose hydrolyzing enxyme | H2O + sucrose → D-fructose + D-glucose | system | 3.2.1.26 | KQC43357.1 | -
r_0533: hexokinase (D-fructose:ATP) | ATP + D-fructose → ADP + D-fructose 6-phosphate + H+ | system | 2.7.1.1 | KQC42513.1 or KQC44095.1 or KQC44107.1 or KQC44498.1 or KQC45299.1 | -
r_0886: phosphofructokinase | ATP + D-fructose 6-phosphate → ADP + D-fructose 1,6-bisphosphate + H+ | system | 2.7.1.11 | (KQC43665.1 and KQC41955.1) or KQC41955.1 or KQC43665.1 | -

Genes: KQC43161.1, KQC43619.1, KQC43622.1, KQC45693.1, KQC44958.1, KQC45437.1, KQC45435.1, KQC42513.1, KQC44095.1, KQC44107.1, KQC44498.1, KQC45299.1, KQC43665.1, KQC41955.1, KQC41859.1, KQC42744.1, KQC42024.1, KQC43357.1, KQC41284.1, KQC43368.1, KQC45436.1, KQC42663.1, KQC43584.1